Reactions with no subsystem in an organism or community that the file does not name (part 4 of 7)
Subsystem of pairedModel_auto_kluy (LikeScience/finding-community-objective-functions), a genome-scale metabolic model of an organism or community that the file does not name. It holds 1606 reactions.

reaction | equation | compartment | EC | gene rule | PMID
10-methyl-3-oxo-undecanoyl-ACP:NADP+ oxidoreductase | H+ + NADPH + 10-methyl-3-oxo-undecanoyl-ACP <-> NADP + 10-methyl-3-hydroxy-undecanoyl-ACP | cytosol | - | - | -
7-methyl-octanoyl-ACP:malonyl-[acyl-carrier-protein] C-acyltransferase (decarboxylating) | H+ + Malonyl-acyl-carrierprotein + 7-methyl-octanoyl-ACP -> CO2 + ACP + 9-methyl-3-oxo-decanoyl-ACP | cytosol | - | - | -
9-methyl-3-oxo-decanoyl-ACP:NADP+ oxidoreductase | H+ + NADPH + 9-methyl-3-oxo-decanoyl-ACP <-> NADP + 9-methyl-3-hydroxy-decanoyl-ACP | cytosol | - | - | -
9-methyl-3-hydroxy-decanoyl-ACP hydro-lyase | 9-methyl-3-hydroxy-decanoyl-ACP -> H2O + 9-methyl-trans-dec-2-enoyl-ACP | cytosol | - | - | -
9-methyl-trans-dec-2-enoyl-ACP:NAD+ oxidoreductase (A-specific) | H+ + NADH + 9-methyl-trans-dec-2-enoyl-ACP -> NAD + 9-methyl-decanoyl-ACP | cytosol | - | - | -
dodecanoyl-[acyl-carrier-protein]:malonyl-[acyl-carrier-protein] | H+ + Malonyl-acyl-carrierprotein + Dodecanoyl-ACP -> CO2 + ACP + 3-oxotetradecanoyl-acp | cytosol | - | - | -
(3R)-3-Hydroxytetradecanoyl-[acyl-carrier-protein]:NADP+ | NADP + HMA <-> H+ + NADPH + 3-oxotetradecanoyl-acp | cytosol | - | - | -
4-methyl-pentanoyl-ACP:malonyl-[acyl-carrier-protein] C-acyltransferase (decarboxylating) | H+ + Malonyl-acyl-carrierprotein + 4-methyl-pentanoyl-ACP -> CO2 + ACP + 6-methyl-3-oxo-heptanoyl-ACP | cytosol | - | - | -
6-methyl-3-oxo-heptanoyl-ACP:NADP+ oxidoreductase | H+ + NADPH + 6-methyl-3-oxo-heptanoyl-ACP <-> NADP + 6-methyl-3-hydroxy-heptanoyl-ACP | cytosol | - | - | -
Decanoyl-[acyl-carrier protein]:malonyl-[acyl-carrier-protein] | H+ + Malonyl-acyl-carrierprotein + Decanoyl-ACP -> CO2 + ACP + 3-oxododecanoyl-acp | cytosol | - | - | -
(3R)-3-Hydroxydodecanoyl-[acyl-carrier-protein]:NADP+ oxidoreductase | NADP + D-3-Hydroxydodecanoyl-[acp] <-> H+ + NADPH + 3-oxododecanoyl-acp | cytosol | - | - | -
Tetradecanoyl-[acyl-carrier protein]:malonyl-[acyl-carrier-protein] | H+ + Malonyl-acyl-carrierprotein + Myristoyl-ACP -> CO2 + ACP + 3-oxohexadecanoyl-acp | cytosol | - | - | -
(3R)-3-Hydroxypalmitoyl-[acyl-carrier-protein]:NADP+ oxidoreductase | NADP + R-3-hydroxypalmitoyl-acyl-carrierprotein <-> H+ + NADPH + 3-oxohexadecanoyl-acp | cytosol | - | - | -
5-methyl-hexanoyl-ACP:malonyl-[acyl-carrier-protein] C-acyltransferase (decarboxylating) | H+ + Malonyl-acyl-carrierprotein + 5-methyl-hexanoyl-ACP -> CO2 + ACP + 7-methyl-3-oxo-octanoyl-ACP | cytosol | - | - | -
7-methyl-3-oxo-octanoyl-ACP:NADP+ oxidoreductase | H+ + NADPH + 7-methyl-3-oxo-octanoyl-ACP <-> NADP + 7-methyl-3-hydroxy-octanoyl-ACP | cytosol | - | - | -
7-methyl-3-hydroxy-octanoyl-ACP hydro-lyase | 7-methyl-3-hydroxy-octanoyl-ACP -> H2O + 7-methyl-trans-oct-2-enoyl-ACP | cytosol | - | - | -
7-methyl-trans-oct-2-enoyl-ACP:NAD+ oxidoreductase (A-specific) | H+ + NADH + 7-methyl-trans-oct-2-enoyl-ACP -> NAD + 7-methyl-octanoyl-ACP | cytosol | - | - | -
12-methyl-tridecanoyl-ACP:malonyl-[acyl-carrier-protein] C-acyltransferase (decarboxylating) | H+ + Malonyl-acyl-carrierprotein + 12-methyl-tridecanoyl-ACP -> CO2 + ACP + 14-methyl-3-oxo-pentadecanoyl-ACP | cytosol | - | - | -
14-methyl-3-oxo-pentadecanoyl-ACP:NADP+ oxidoreductase | H+ + NADPH + 14-methyl-3-oxo-pentadecanoyl-ACP <-> NADP + 14-methyl-3-hydroxy-pentadecanoyl-ACP | cytosol | - | - | -
10-methyl-undecanoyl-ACP:malonyl-[acyl-carrier-protein] C-acyltransferase (decarboxylating) | H+ + Malonyl-acyl-carrierprotein + 10-methyl-undecanoyl-ACP -> CO2 + ACP + 12-methyl-3-oxo-tridecanoyl-ACP | cytosol | - | - | -
12-methyl-3-oxo-tridecanoyl-ACP:NADP+ oxidoreductase | H+ + NADPH + 12-methyl-3-oxo-tridecanoyl-ACP <-> NADP + 12-methyl-3-hydroxy-tridecanoyl-ACP | cytosol | - | - | -
2-methylpropionyl-ACP:malonyl-[acyl-carrier-protein] C-acyltransferase (decarboxylating) | H+ + Malonyl-acyl-carrierprotein + isobutyryl-ACP -> CO2 + ACP + 4-methyl-3-oxo-pentanoyl-ACP | cytosol | - | - | -
4-methyl-3-oxo-pentanoyl-ACP:NADP+ oxidoreductase | H+ + NADPH + 4-methyl-3-oxo-pentanoyl-ACP <-> NADP + 4-methyl-3-hydroxy-pentanoyl-ACP | cytosol | - | - | -
Octanoyl-[acyl-carrier protein]:malonyl-[acyl-carrier-protein] | H+ + Malonyl-acyl-carrierprotein + Octanoyl-ACP -> CO2 + ACP + 3-oxodecanoyl-acp | cytosol | - | - | -
(3R)-3-Hydroxydecanoyl-[acyl-carrier-protein]:NADP+ oxidoreductase | NADP + (R)-3-Hydroxydecanoyl-[acyl-carrier protein] <-> H+ + NADPH + 3-oxodecanoyl-acp | cytosol | - | - | -
Fatty Acid biosynthesis | 20 H+ + 13 NADPH + 7 Malonyl-acyl-carrierprotein + Acetyl-ACP -> 7 CO2 + 7 H2O + 13 NADP + 7 ACP + Phospholipid components (C16:1) | cytosol | - | - | -
Fatty Acid biosynthesis | 18 H+ + 12 NADPH + 6 Malonyl-acyl-carrierprotein + Acetyl-ACP -> 6 CO2 + 6 H2O + 12 NADP + 6 ACP + Tetradecanoyl-[acp] (C14:0) | cytosol | - | - | -
Fatty Acid biosynthesis | 23 H+ + 15 NADPH + 8 Malonyl-acyl-carrierprotein + Acetyl-ACP -> 8 CO2 + 8 H2O + 15 NADP + 8 ACP + Phospholipid components (C18:1) | cytosol | - | - | -
Fatty Acid biosynthesis | 21 H+ + 14 NADPH + 7 Malonyl-acyl-carrierprotein + Acetyl-ACP -> 7 CO2 + 7 H2O + 14 NADP + 7 ACP + Hexadecanoyl-[acp] (C16:0) | cytosol | - | - | -
Fatty Acid biosynthesis | 24 H+ + 16 NADPH + 8 Malonyl-acyl-carrierprotein + Acetyl-ACP -> 8 CO2 + 8 H2O + 16 NADP + 8 ACP + Octadecanoyl-[acyl-carrier protein] (C18:0) | cytosol | - | - | -
4-methyl-3-oxo-hexanoyl-ACP:NADP+ oxidoreductase | H+ + NADPH + 4-methyl-3-oxo-hexanoyl-ACP <-> NADP + 4-methyl-3-hydroxy-hexanoyl-ACP | cytosol | - | - | -
4-methyl-3-hydroxy-hexanoyl-ACP hydro-lyase | 4-methyl-3-hydroxy-hexanoyl-ACP -> H2O + 4-methyl-trans-hex-2-enoyl-ACP | cytosol | - | - | -
4-methyl-trans-hex-2-enoyl-ACP:NAD+ oxidoreductase (A-specific) | H+ + NADH + 4-methyl-trans-hex-2-enoyl-ACP -> NAD + 4-methyl-hexanoyl-ACP | cytosol | - | - | -
3-Hydroxyoctodecanoyl-ACP:NADP+ oxidoreductase | H+ + NADPH + 3-Oxooctodecanoyl-ACP <-> NADP + 3-Hydroxyoctodecanoyl-ACP | cytosol | - | - | -
5-methyl-3-oxo-hexanoyl-ACP:NADP+ oxidoreductase | H+ + NADPH + 5-methyl-3-oxo-hexanoyl-ACP <-> NADP + 5-methyl-3-hydroxy-hexanoyl-ACP | cytosol | - | - | -
5-methyl-3-hydroxy-hexanoyl-ACP hydro-lyase | 5-methyl-3-hydroxy-hexanoyl-ACP -> H2O + 5-methyl-trans-hex-2-enoyl-ACP | cytosol | - | - | -
5-methyl-trans-hex-2-enoyl-ACP:NAD+ oxidoreductase (A-specific) | H+ + NADH + 5-methyl-trans-hex-2-enoyl-ACP -> NAD + 5-methyl-hexanoyl-ACP | cytosol | - | - | -
S-(5-deoxy-D-ribos-5-yl)-L-homocysteine homocysteine-lyase | S-Ribosylhomocysteine -> Homocysteine + 4-5-dihydroxy-2-3-pentanedione | cytosol | - | - | -
GTP:cytidine 5'-phosphotransferase | GTP + Cytidine -> CMP + GDP | cytosol | - | - | -
L-Histidinol-phosphate phosphohydrolase | H2O + L-histidinol-phosphate -> H+ + Phosphate + L-Histidinol | cytosol | - | - | -
L-Histidinol:NAD+ oxidoreductase | NAD + L-Histidinol <-> H+ + NADH + L-Histidinal | cytosol | - | - | -
L-Histidinal:NAD+ oxidoreductase | NAD + H2O + L-Histidinal -> 2 H+ + NADH + L-Histidine | cytosol | - | - | -
isopentadecanoyl-lipoteichoic acid synthesis (n-24), linked, glucose substituted | 24 UDP + Isopentadecanoyllipoteichoic acid (n-24), linked, glucose substituted -> 24 UDP-glucose + Isopentadecanoyllipoteichoic acid (n-24), linked, unsubstituted | cytosol | - | - | -
isopentadecanoyl-UDP-glucosyltransferase (diglucosyl) | UDP-glucose + Monoglucosyl-1,2 diisopentadecanoylglycerol <-> UDP + Diglucosyl-1,2 diisopentadecanoylglycerol | cytosol | - | - | -
isohexadecanoyl-UDP-glucosyltransferase (monoglucosyl) | UDP-glucose + 1,2-Diisohexadecanoyl-sn-glycerol <-> UDP + Monoglucosyl-1,2 diisohexadecanoylglycerol | cytosol | - | - | -
isohexadecanoyl-UDP-glucosyltransferase (diglucosyl) | UDP-glucose + Monoglucosyl-1,2 diisohexadecanoylglycerol <-> UDP + Diglucosyl-1,2 diisohexadecanoylglycerol | cytosol | - | - | -
myristoyl-UDP-glucosyltransferase (monoglucosyl) | UDP-glucose + 1,2-Diacyl-sn-glycerol ditetradecanoyl <-> UDP + Monoglucosyl-1,2 dimyristoylglycerol | cytosol | - | - | -
myristoyl-UDP-glucosyltransferase (diglucosyl) | UDP-glucose + Monoglucosyl-1,2 dimyristoylglycerol <-> UDP + Diglucosyl-1,2 dimyristoylglycerol | cytosol | - | - | -
anteisopentadecanoyl-UDP-glucosyltransferase (diglucosyl) | UDP-glucose + Monoglucosyl-1,2 dianteisopentadecanoylglycerol <-> UDP + Diglucosyl-1,2 dianteisopentadecanoylglycerol | cytosol | - | - | -
palmitoyl-UDP-glucosyltransferase (monoglucosyl) | UDP-glucose + 1,2-Diacyl-sn-glycerol dihexadecanoyl <-> UDP + Monoglucosyl-1,2 dipalmitoylglycerol | cytosol | - | - | -
palmitoyl-UDP-glucosyltransferase (diglucosyl) | UDP-glucose + Monoglucosyl-1,2 dipalmitoylglycerol <-> UDP + Diglucosyl-1,2 dipalmitoylglycerol | cytosol | - | - | -
stearoyl-UDP-glucosyltransferase (diglucosyl) | UDP-glucose + Monoglucosyl-1,2 distearoylglycerol <-> UDP + Diglucosyl-1,2 distearoylglycerol | cytosol | - | - | -
anteisopentadecanoyl-lipoteichoic acid synthesis (n-24), linked, glucose substituted | 24 UDP-glucose + Anteisopentadecanoyllipoteichoic acid (n-24), linked, unsubstituted <-> 24 UDP + Anteisopentadecanoyllipoteichoic acid (n-24), linked, glucose substituted | cytosol | - | - | -
anteisopentadecanoyl-UDP-glucosyltransferase (monoglucosyl) | UDP-glucose + 1,2-Dianteisopentadecanoyl-sn-glycerol <-> UDP + Monoglucosyl-1,2 dianteisopentadecanoylglycerol | cytosol | - | - | -
palmitoyl-lipoteichoic acid synthesis (n-24), linked, glucose substituted | 24 UDP-glucose + Palmitoyllipoteichoic acid (n-24), linked, unsubstituted <-> 24 UDP + Palmitoyllipoteichoic acid (n-24), linked, glucose substituted | cytosol | - | - | -
isoheptadecanoyl-UDP-glucosyltransferase (diglucosyl) | UDP-glucose + Monoglucosyl-1,2 diisoheptadecanoylglycerol <-> UDP + Diglucosyl-1,2 diisoheptadecanoylglycerol | cytosol | - | - | -
isohexadecanoyl-lipoteichoic acid synthesis (n-24), linked, glucose substituted | 24 UDP-glucose + Isohexadecanoyllipoteichoic acid (n-24), linked, unsubstituted <-> 24 UDP + Isohexadecanoyllipoteichoic acid (n-24), linked, glucose substituted | cytosol | - | - | -
anteisoheptadecanoyl-UDP-glucosyltransferase (monoglucosyl) | UDP-glucose + 1,2-Dianteisoheptadecanoyl-sn-glycerol <-> UDP + Monoglucosyl-1,2 dianteisoheptadecanoylglycerol | cytosol | - | - | -
anteisoheptadecanoyl-UDP-glucosyltransferase (diglucosyl) | UDP-glucose + Monoglucosyl-1,2 dianteisoheptadecanoylglycerol <-> UDP + Diglucosyl-1,2 dianteisoheptadecanoylglycerol | cytosol | - | - | -
isotetradecanoyl-lipoteichoic acid synthesis (n-24), linked, glucose substituted | 24 UDP-glucose + Isotetradecanoyllipoteichoic acid (n-24), linked, unsubstituted <-> 24 UDP + Isotetradecanoyllipoteichoic acid (n-24), linked, glucose substituted | cytosol | - | - | -
isoheptadecanoyl-UDP-glucosyltransferase (monoglucosyl) | UDP-glucose + 1,2-Diisoheptadecanoyl-sn-glycerol <-> UDP + Monoglucosyl-1,2 diisoheptadecanoylglycerol | cytosol | - | - | -
isopentadecanoyl-UDP-glucosyltransferase (monoglucosyl) | UDP-glucose + 1,2-Diisopentadecanoyl-sn-glycerol <-> UDP + Monoglucosyl-1,2 diisopentadecanoylglycerol | cytosol | - | - | -
myristoyl-lipoteichoic acid synthesis (n-24), linked, glucose substituted | 24 UDP-glucose + Myristoyllipoteichoic acid (n-24), linked, unsubstituted <-> 24 UDP + Myristoyllipoteichoic acid (n-24), linked, glucose substituted | cytosol | - | - | -
isotetradecanoyl-UDP-glucosyltransferase (monoglucosyl) | UDP-glucose + 1,2-Diisotetradecanoyl-sn-glycerol <-> UDP + Monoglucosyl-1,2 diisotetradecanoylglycerol | cytosol | - | - | -
isotetradecanoyl-UDP-glucosyltransferase (diglucosyl) | UDP-glucose + Monoglucosyl-1,2 diisotetradecanoylglycerol <-> UDP + Diglucosyl-1,2 diisotetradecanoylglycerol | cytosol | - | - | -
UDPglucose 4-epimerase | UDP-glucose <-> UDP-galactose | cytosol | - | - | -
UDP-D-galactopyranose furanomutase | UDP-galactose <-> UDP-D-galacto-1,4-furanose | cytosol | - | - | -
Biomass synthesis | 2.057 UDP-glucose + 4.114 UDP-galactose -> 6.171 UDP + biomass carbohydrate component | cytosol | - | - | -
UTP:alpha-D-glucose-1-phosphate uridylyltransferase | Glucose-1-phosphate + UTP <-> PPi + UDP-glucose | cytosol | - | - | -
stearoyl-UDP-glucosyltransferase (monoglucosyl) | UDP-glucose + 1,2-Diacyl-sn-glycerol dioctadecanoyl <-> UDP + Monoglucosyl-1,2 distearoylglycerol | cytosol | - | - | -
ATP:lipoate adenylyltransferase | ATP + H+ + Lipoate <-> PPi + Lipoyl-AMP | cytosol | - | - | -
myo-Inositol:NAD+ 2-oxidoreductase | NAD + L-Inositol <-> H+ + NADH + 2-Inosose | cytosol | - | - | -
GTP 7,8-8,9-dihydrolase | H2O + GTP -> Formamidopyrimidine nucleoside triphosphate | cytosol | - | - | -
Deoxyadenosine aminohydrolase | H+ + H2O + Deoxyadenosine -> NH3 + Deoxyinosine | cytosol | - | - | -
NADH:cob(II)alamin oxidoreductase | H+ + NAD + 2 Cbl <-> NADH + 2 Vitamin B12r | cytosol | - | - | -
ATP:selenide, water phosphotransferase | ATP + H2O + Selenide <-> 2 H+ + Phosphate + AMP + Selenophosphate | cytosol | - | - | -
4-imidazolone-5-propanoate amidohydrolase | H2O + 4-Imidazolone-5-propanoate -> N-Formimino-L-glutamate | cytosol | - | - | -
FACOAL150(ISO) | ATP + H+ + CoA + fa3 -> PPi + AMP + fa3coa | cytosol | - | - | -
5-amino-6-(5-phosphoribitylamino)uracil:NADP+ 1'-oxidoreductase | NADP + 5-Amino-6-5-phosphoribitylaminouracil <-> H+ + NADPH + 5-Amino-6-5-phosphoribosylaminouracil | cytosol | - | - | -
2,3-Dihydroxy-3-methylbutanoate hydro-lyase | 2,3-Dihydroxy-isovalerate -> H2O + 3-Methyl-2-oxobutanoate | cytosol | - | - | -
precorrin-8X methylmutase | Cobalt-precorrin 8 <-> Cobyrinate | cytosol | - | - | -
ATP:L-rhamnulose 1-phosphotransferase | ATP + L-Lyxulose <-> ADP + L-Xylulose 1-phosphate | cytosol | - | - | -
GTP 7,8-8,9-dihydrolase | H2O + GTP -> H+ + Formate + 7,8-Dihydroneopterin 3'-triphosphate | cytosol | - | - | -
(R)-2,3-Dihydroxy-3-methylpentanoate hydro-lyase | 2,3-Dihydroxy-3-methylvalerate -> H2O + 3MOP | cytosol | - | - | -
succinate dehyrdogenase | Ubiquinone-8 + FADH2 -> Ubiquinol-8 + FAD | cytosol | - | - | -
5,6-Dihydrouracil amidohydrolase | H2O + Hydrouracil -> H+ + 3-Ureidopropanoate | cytosol | - | - | -
N-Carbamoyl-beta-alanine amidohydrolase | 2 H+ + H2O + 3-Ureidopropanoate -> CO2 + NH3 + beta-Alanine | cytosol | - | - | -
(R)-Pantoate:beta-alanine ligase (AMP-forming) | ATP + beta-Alanine + Pantoate -> PPi + AMP + PAN | cytosol | - | - | -
ATP:pantothenate 4'-phosphotransferase | ATP + PAN <-> ADP + 4-phosphopantothenate | cytosol | - | - | -
P1,P4-Bis(5'-nucleosyl)-tetraphosphate nucleotidohydrolase | H2O + UppppU -> UMP + UTP | cytosol | - | - | -
UTP:ammonia ligase(ADP-forming) | ATP + NH3 + UTP -> ADP + 2 H+ + Phosphate + CTP | cytosol | - | - | -
UTP:cytidine 5'-phosphotransferase | Cytidine + UTP -> CMP + UDP | cytosol | - | - | -
ATP:UDP phosphotransferase | ATP + UDP <-> ADP + UTP | cytosol | - | - | -
ATP:GTP 3'-pyrophosphotransferase | ATP + GTP <-> AMP + Guanosine 5'-triphosphate,3'-diphosphate | cytosol | - | - | -
3-Isopropylmalate:NAD+ oxidoreductase | NAD + 3-Isopropylmalate <-> H+ + NADH + 2-isopropyl-3-oxosuccinate | cytosol | - | - | -
2-Oxo-4-methyl-3-carboxypentanoate decarboxylation | H+ + 2-isopropyl-3-oxosuccinate -> CO2 + 4MOP | cytosol | - | - | -
alpha-D-Glucose 1-epimerase | D-Glucose <-> beta-D-Glucose | cytosol | - | - | -
O-Phospho-4-hydroxy-L-threonine phospho-lyase (adding water) | H2O + 4-(Phosphonooxy)-threonine -> H+ + Phosphate + 4-Hydroxy-L-threonine | cytosol | - | - | -
5-Aminolevulinate hydro-lyase(adding 5-aminolevulinate and | 2 5-Aminolevulinate -> H+ + 2 H2O + Porphobilinogen | cytosol | - | - | -
Porphobilinogen ammonia-lyase (polymerizing) | H2O + 4 Porphobilinogen -> 4 NH3 + Hydroxymethylbilane | cytosol | - | - | -
Hydroxymethylbilane hydro-lyase(cyclizing) | Hydroxymethylbilane <-> H2O + UroporphyrinogenIII | cytosol | - | - | -
Uroporphyrinogen-III carboxy-lyase | 4 H+ + UroporphyrinogenIII -> 4 CO2 + CoproporphyrinogenIII | cytosol | - | - | -
(S)-Malate:NADP+ oxidoreductase(oxaloacetate-decarboxylating) | NADP + L-Malate -> CO2 + NADPH + Pyruvate | cytosol | - | - | -
Citrate oxaloacetate-lyase ((pro-3S)-CH2COO- -->acetate) | Citrate -> Acetate + Oxaloacetate | cytosol | - | - | -
Cytidine aminohydrolase | H+ + H2O + Cytidine -> NH3 + Uridine | cytosol | - | - | -
ATP:uridine 5'-phosphotransferase | ATP + Uridine -> ADP + UMP | cytosol | - | - | -
GTP:uridine 5'-phosphotransferase | GTP + Uridine -> GDP + UMP | cytosol | - | - | -
ATP:CMP phosphotransferase | ATP + dCMP <-> ADP + dCDP | cytosol | - | - | -
ammonium-hydroxide:NADP+ oxidoreductase | 5 H+ + 3 NADH + Nitrite -> 3 NAD + 2 H2O + NH3 | cytosol | - | - | -
FACOAL160(ISO) | ATP + H+ + CoA + fa6 -> PPi + AMP + fa6coa | cytosol | - | - | -
Acetoacetate:CoA ligase (AMP-forming) | ATP + H+ + CoA + Acetoacetate -> PPi + AMP + Acetoacetyl-CoA | cytosol | - | - | -
Dihydrolipoamide:NAD+ oxidoreductase | NAD + Dihydrolipoamide <-> H+ + NADH + Lipoamide | cytosol | - | - | -
(R,R)-Tartrate hydro-lyase | Tartrate -> H2O + Oxaloacetate | cytosol | - | - | -
L-Arabitol:NADP+ 1-oxidoreductase | NADP + L-Lyxitol <-> H+ + NADPH + L-Arabinose | cytosol | - | - | -
L-Arabinose ketol-isomerase | L-Arabinose <-> L-Ribulose | cytosol | - | - | -
ATP:L-ribulose 5-phosphotransferase | ATP + L-Ribulose <-> ADP + L-ribulose-5-phosphate | cytosol | - | - | -
FACOAL170(ISO) | ATP + H+ + CoA + fa11 -> PPi + AMP + fa11coa | cytosol | - | - | -
citrate hydro-lyase | Citrate -> Isocitrate | cytosol | - | - | - Closed in the default model.
isocitrate hydro-lyase | Isocitrate <-> H2O + cis-Aconitate | cytosol | - | - | -
citrate hydro-lyase | Citrate <-> H2O + cis-Aconitate | cytosol | - | - | -
Isocitrate:NAD+ oxidoreductase (decarboxylating) | NAD + Isocitrate -> CO2 + NADH + 2-Oxoglutarate | cytosol | - | - | -
ADPribose ribophosphohydrolase | H2O + ADPribose -> ribose-5-phosphate + AMP | cytosol | - | - | -
ATP:CMP phosphotransferase | ATP + CMP <-> ADP + CDP | cytosol | - | - | -
5-Methylcytosine aminohydrolase | H+ + H2O + 5-Methylcytosine -> NH3 + Thymine | cytosol | - | - | -
5,6-Dihydrothymine:NADP+ oxidoreductase | NADP + Dihydrothymine <-> H+ + NADPH + Thymine | cytosol | - | - | -
D-Xylose ketol-isomerase | Xylose <-> D-Lyxulose | cytosol | - | - | -
ATP:Sedoheptulose 7-phosphate 1-phosphotransferase | ATP + Sedoheptulose7-phosphate -> ADP + Sedoheptulose 1,7-bisphosphate | cytosol | - | - | -
ATP:D-tagatose-6-phosphate 1-phosphotransferase | ATP + D-Tagatose 6-phosphate <-> ADP + D-Tagatose 1,6-biphosphate | cytosol | - | - | -
xylose isomerase | D-Glucose <-> D-Fructose | cytosol | - | - | -
Deoxycytidine aminohydrolase | H+ + H2O + Deoxycytidine -> NH3 + Deoxyuridine | cytosol | - | - | -
L-threonine-O-3-phosphate carboxy-lyase | H+ + L-Threonine phosphate -> CO2 + (R)-1-Aminopropan-2-yl phosphate | cytosol | - | - | -
FACOAL140(ISO) | ATP + H+ + CoA + fa1 -> PPi + AMP + fa1coa | cytosol | - | - | -
D-glucarate hydro-lyase | D-Glucarate -> H2O + 2-Dehydro-3-deoxy-D-glucarate | cytosol | - | - | -
Urea-1-carboxylate amidohydrolase | 3 H+ + H2O + Allophanate -> 2 CO2 + 2 NH3 | cytosol | - | - | -
alpha-N-arabinofuranosidase | 2 H2O + Arabinan -> 3 L-Arabinose | cytosol | - | - | -
GTP 7,8-8,9-dihydrolase (pyrophosphate-forming) | 3 H2O + GTP -> PPi + H+ + Formate + 2,5-Diamino-6-(5'-phosphoribosylamino)-4-pyrimidineone | cytosol | - | - | -
2,5-Diamino-6-hydroxy-4-(5-phosphoribosylamino)-pyrimidine | H+ + H2O + 2,5-Diamino-6-(5'-phosphoribosylamino)-4-pyrimidineone -> NH3 + 5-Amino-6-5-phosphoribosylaminouracil | cytosol | - | - | -
L-Rhamnose ketol-isomerase | L-Rhamnose <-> L-Rhamnulose | cytosol | - | - | -
ATP:L-rhamnulose 1-phosphotransferase | ATP + L-Rhamnulose <-> ADP + L-Rhamnulose 1-phosphate | cytosol | - | - | -
FACOAL150(anteiso) | ATP + H+ + CoA + fa4 -> PPi + AMP + fa4coa | cytosol | - | - | -
D-Glucarate hydro-lyase | D-Glucarate -> H2O + 5-Dehydro-4-deoxy-D-glucarate | cytosol | - | - | -
ATP:shikimate 3-phosphotransferase | ATP + Shikimate <-> ADP + 3-phosphoshikimate | cytosol | - | - | -
ATP:AMP phosphotransferase | ATP + AMP <-> 2 ADP | cytosol | - | - | -
2-Phosphoglycolate phosphohydrolase | H2O + 2-Phosphoglycolate -> H+ + Phosphate + Glycolate | cytosol | - | - | -
(S)-Malate:NADP+ oxidoreductase(oxaloacetate-decarboxylating) | NAD + L-Malate -> CO2 + NADH + Pyruvate | cytosol | - | - | -
5,6-Dihydrothymine amidohydrolase | H2O + Dihydrothymine -> H+ + 3-Ureidoisobutyrate | cytosol | - | - | -
3-Ureidoisobutyrate amidohydrolase | 2 H+ + H2O + 3-Ureidoisobutyrate -> CO2 + NH3 + 3-Aminoisobutanoate | cytosol | - | - | -
FACOAL170(anteiso) | ATP + H+ + CoA + fa12 -> PPi + fa12coa + AMP | cytosol | - | - | -
ammonium-hydroxide:NAD(P)+ oxidoreductase | 5 H+ + 3 NADPH + Nitrite -> 2 H2O + 3 NADP + NH3 | cytosol | - | - | -
fatty-acid--CoA ligase (tetradecanoate) | ATP + H+ + CoA + Myristic acid -> PPi + AMP + Myristoyl-CoA | cytosol | - | - | -
dihydoorotic acid dehydrogenase (quinone8) | Ubiquinone-8 + S-Dihydroorotate -> Ubiquinol-8 + Orotate | cytosol | - | - | -
dCMP aminohydrolase | H+ + H2O + dCMP -> NH3 + dUMP | cytosol | - | - | -
ATP pyrophosphate-lyase (cyclizing) | ATP -> PPi + cAMP | cytosol | - | - | -
rxn02527 | H+ + NADH + Butanal <-> NAD + n-Butanol | cytosol | - | - | -
aminopeptidase | H2O + gly-pro-L -> Glycine + H+ + L-Proline | cytosol | - | - | -
aminopeptidase | H2O + Ala-Leu -> L-Alanine + L-Leucine | cytosol | - | - | -
fatty-acid--CoA ligase (octadecenoate) | ATP + H+ + CoA + octadecenoate -> PPi + AMP + Octadecenoyl-CoA | cytosol | - | - | -
ATP:(d)GMP phosphotransferase | ATP + dGMP <-> ADP + dGDP | cytosol | - | - | -
NAD-dependent threonine 4-phosphate dehydrogenase | NAD + 4-(Phosphonooxy)-threonine <-> H+ + NADH + 2-Amino-3-oxo-4-phosphonooxybutyrate | cytosol | - | - | -
rxn05116 | H+ + 2-Amino-3-oxo-4-phosphonooxybutyrate -> CO2 + 3-Amino-2-oxopropyl phosphate | cytosol | - | - | -
ATP:cytidine 5'-phosphotransferase | ATP + Cytidine -> ADP + CMP | cytosol | - | - | -
ATP:D-Gluconate 6-phosphotransferase | ATP + GLCN <-> ADP + 6-Phospho-D-gluconate | cytosol | - | - | -
6-Phospho-D-gluconate:NADP+ 2-oxidoreductase (decarboxylating) | NADP + 6-Phospho-D-gluconate -> CO2 + NADPH + D-Ribulose5-phosphate | cytosol | - | - | -
5-Formyltetrahydrofolate cyclo-ligase (ADP-forming) | ATP + 5-Formyltetrahydrofolate -> ADP + Phosphate + 5-10-Methenyltetrahydrofolate | cytosol | - | - | -
D-Mannose 6-phosphate 1,6-phosphomutase | D-mannose-6-phosphate <-> D-Mannose1-phosphate | cytosol | - | - | -
GDP:D-mannose-1-phosphate guanylyltransferase | GDP + D-Mannose1-phosphate <-> H+ + Phosphate + GDP-mannose | cytosol | - | - | -
GTP:alpha-D-mannose-1-phosphate guanylyltransferase | GTP + D-Mannose1-phosphate -> PPi + GDP-mannose | cytosol | - | - | -
ATP:NAD+ 2'-phosphotransferase | ATP + NAD -> ADP + NADP | cytosol | - | - | -
fatty-acid--CoA ligase (hexadecenoate), peroxisomal | ATP + H+ + CoA + hexadecenoate -> PPi + AMP + Hexadecenoyl-CoA | cytosol | - | - | -
ITP:cytidine 5'-phosphotransferase | Cytidine + ITP -> CMP + IDP | cytosol | - | - | -
Precorrin 8X 11,12-methylmutase | H+ + Precorrin 8 <-> Hydrogenobyrinate | cytosol | - | - | -
L-O-Phosphoserine phosphohydrolase | H2O + phosphoserine -> H+ + Phosphate + L-Serine | cytosol | - | - | -
Pyrophosphate phosphohydrolase | PPi + H2O -> 2 H+ + 2 Phosphate | cytosol | - | - | -
ATP phosphohydrolase (protein-secreting) | ATP + H2O -> ADP + H+ + Phosphate | cytosol | - | - | -
rxn04132 | H2O + 5-Hydroxyisourate -> CO2 + (R)-Allantoin | cytosol | - | - | -
rxn04133 | H2O + 5-Hydroxyisourate -> CO2 + Allantoin | cytosol | - | - | -
Allantoin amidohydrolase | H2O + Allantoin <-> H+ + Allantoate | cytosol | - | - | -
rxn03012 | L-2-Amino-6-oxopimelate -> H+ + H2O + tetrahydrodipicolinate | cytosol | - | - | -
carbamate hydro-lyase | 2 H+ + Carbamate <-> CO2 + NH3 | cytosol | - | - | -
rxn04457 | H+ + 5-Hydroxy-2-oxo-4-ureido-2,5-dihydro-1H-imidazole-5-carboxylate -> CO2 + (R)-Allantoin | cytosol | - | - | -
rxn04456 | H+ + 5-Hydroxy-2-oxo-4-ureido-2,5-dihydro-1H-imidazole-5-carboxylate -> CO2 + Allantoin | cytosol | - | - | -
2-Aminoadipate 6-semialdehyde | 2-Aminoadipate 6-semialdehyde -> H+ + H2O + delta1-Piperideine-6-L-carboxylate | cytosol | - | - | -
6-Amino-2-oxohexanoate cyclation | 2-Oxo-6-aminocaproate -> H+ + H2O + delta1-Piperideine-2-carboxylate | cytosol | - | - | -
Protoporphyrin ferro-lyase | Fe2+ + Protoporphyrin -> 2 H+ + Heme | cytosol | - | - | -
alpha-D-Glucose 1-phosphate 1,6-phosphomutase | Glucose-1-phosphate <-> D-glucose-6-phosphate | cytosol | - | - | -
alpha-D-Glucose 6-phosphate ketol-isomerase | D-glucose-6-phosphate <-> beta-D-Glucose 6-phosphate | cytosol | - | - | -
pyrimidine phosphatase | H2O + 5-Amino-6-5-phosphoribitylaminouracil -> H+ + Phosphate + 4-1-D-Ribitylamino-5-aminouracil | cytosol | - | - | -
Carbonic acid hydro-lyase | H+ + H2CO3 <-> CO2 + H2O | cytosol | - | - | -
ATP:GDP phosphotransferase | ADP + GTP <-> ATP + GDP | cytosol | - | - | -
rxn09240 | ATP + H2O + GTP + Sulfate <-> PPi + Phosphate + GDP + Adenosine5-phosphosulfate | cytosol | - | - | -
L-threo-3-Methylaspartate ammonia-lyase | L-threo-3-Methylaspartate <-> NH3 + Mesaconate | cytosol | - | - | -
(S)-2-Methylmalate hydro-lyase | Citramalate <-> H2O + Mesaconate | cytosol | - | - | -
phosphoglycerate mutase (gpm)/2,3-bisphosphoglycerate-dependent phosphoglycerate mutase(gpmA) | 2-phospho-D-glyceric acid <-> 3-phospho-D-glyceric acid | cytosol | - | - | -
phosphoglycerate kinase (pgk) | ADP + 3-phospho-D-glyceroyl phosphate <-> ATP + 3-phospho-D-glyceric acid | cytosol | - | - | -
D-3-phosphoglycerate dehydrogenase (serA) | NAD(+) + 3-phospho-D-glyceric acid -> hydrogen + NADH + 3-phosphonooxypyruvic acid | cytosol | - | - | -
glyceraldehyde 3-phosphate dehydrogenase (gapA) | phosphate(3-) + D-glyceraldehyde 3-phosphate + NAD(+) <-> hydrogen + 3-phospho-D-glyceroyl phosphate + NADH | cytosol | - | - | -
pyruvate kinase (pyk) | ADP + hydrogen + phosphoenolpyruvate -> ATP + pyruvic acid | cytosol | - | - | -
pyruvate carboxylase (pyc) | ATP + pyruvic acid + hydrogencarbonate -> ADP + hydrogen + phosphate(3-) + oxaloacetic acid | cytosol | - | - | -
citrate synthase (gltA) | H2O + oxaloacetic acid + acetyl-CoA <-> hydrogen + CoA + citric acid | cytosol | - | - | -
aconitate hydratase (acnA) | citric acid <-> isocitric acid | cytosol | - | - | -
isocitrate dehydrogenase (icd) | isocitric acid + NADP(+) <-> CO2 + 2-oxoglutaric acid + NADPH | cytosol | - | - | -
Homocitrate synthase | H2O + acetyl-CoA + 2-oxoglutaric acid <-> hydrogen + CoA + (2R)-homocitrate | cytosol | - | - | -
oxaloacetate decarboxylase | hydrogen + oxaloacetic acid -> pyruvic acid + CO2 | cytosol | - | - | -
D-lactate dehydrogenase (dld) | NAD(+) + (R)-lactic acid <-> hydrogen + NADH + pyruvic acid | cytosol | - | - | -
UTP--glucose-1-phosphate uridylyltransferase (galU) | D-glucopyranose 1-phosphate + hydrogen + UTP -> diphosphate(4-) + UDP-glucose | cytosol | - | - | -
mannose-1-phosphate guanylyltransferase | hydrogen + D-mannose 1-phosphate + GTP <-> diphosphate(4-) + GDP-alpha-D-mannose | cytosol | - | - | -
inorganic pyrophosphatase (ppa) | H2O + diphosphate(4-) -> hydrogen + 2 phosphate(3-) | cytosol | - | - | -
Sorbitol dehydrogenase | NAD(+) + D-glucitol <-> hydrogen + NADH + D-fructose | cytosol | - | - | -
glucose-1-phosphate adenylyltransferase (glgC) | D-glucopyranose 1-phosphate + ATP + hydrogen -> diphosphate(4-) + ADP alpha-D-glucoside | cytosol | - | - | -
polyphosphate kinase (ppk) | ATP + diphosphate(4-) <-> ADP + triphosphate(5-) | cytosol | - | - | -
adenine phosphoribosyltransferase (apt) | diphosphate(4-) + 1-(5'-Phosphoribosyl)-5-amino-4-imidazolecarboxamide <-> 5-O-phosphono-alpha-D-ribofuranosyl diphosphate + 5-Amino-4-imidazolecarboxyamide | cytosol | - | - | -
ribose-phosphate pyrophosphokinase (prsA) | ATP + D-ribose 5-phosphate <-> hydrogen + AMP + 5-O-phosphono-alpha-D-ribofuranosyl diphosphate | cytosol | - | - | -
bifunctional UDP-N-acetylglucosamine pyrophosphorylase / Glucosamine-1-phosphate N-acetyltransferase (glmU) | hydrogen + UTP + N-acetyl-alpha-D-glucosamine 1-phosphate -> diphosphate(4-) + UDP-N-acetyl-alpha-D-glucosamine | cytosol | - | - | -
hypoxanthine phosphoribosyltransferase (hpt) | 5-O-phosphono-alpha-D-ribofuranosyl diphosphate + hypoxanthine <-> diphosphate(4-) + IMP | cytosol | - | - | -
IMP cyclohydrolase (purH) | 5-formamido-1-(5-phospho-D-ribosyl)imidazole-4-carboxamide <-> H2O + IMP | cytosol | - | - | -
IMP dehydrogenase (guaB) | H2O + NAD(+) + IMP -> hydrogen + NADH + 5'-xanthylic acid | cytosol | - | - | -
L-lactate dehydrogenase (ldh) | NAD(+) + (S)-lactic acid <-> hydrogen + NADH + pyruvic acid | cytosol | - | - | -
hydroxypyruvate reductase | hydrogen + NADH + 3-hydroxypyruvic acid -> NAD(+) + D-Glycerate | cytosol | - | - | -
glycerate kinase | ATP + D-Glycerate -> ADP + hydrogen + 3-phospho-D-glyceric acid | cytosol | - | - | -
glyoxylate reductase | hydrogen + NADH + glyoxylate <-> NAD(+) + glycolic acid | cytosol | - | - | -
glycolate oxidase (glcD) | dioxygen + glycolic acid -> glyoxylate + hydrogen peroxide | cytosol | - | - | -
aldehyde dehydrogenase (glyoxylate, NAD) | H2O + NAD(+) + glyoxylate -> 2 hydrogen + NADH + oxalate | cytosol | - | - | -
glyoxalate carboligase | hydrogen + 2 glyoxylate -> CO2 + 2-hydroxy-3-oxopropanoic acid | cytosol | - | - | -
hydroxypyruvate isomerase | 2-hydroxy-3-oxopropanoic acid <-> 3-hydroxypyruvic acid | cytosol | - | - | -
3-hydroxybutyryl-CoA dehydrogenase (paaH) | hydrogen + NADPH + Acetoacetyl-CoA <-> NADP(+) + L-3-hydroxybutyryl-CoA | cytosol | - | - | -
(3-hydroxybutyryl-CoA dehydratase) (Crotonase) | L-3-hydroxybutyryl-CoA -> H2O + crotonyl-coenzyme A | cytosol | - | - | -
NAD-dependent 3-hydroxybutyryl-CoA dehydrogenase | 2 NADH + crotonyl-coenzyme A + 2 Oxidized ferredoxin -> 2 NAD(+) + Butanoyl-CoA + 2 Reduced ferredoxin | cytosol | - | - | -
acetate CoA-transferase (atoD) | acetate + Butanoyl-CoA <-> acetyl-CoA + Butanoic acid | cytosol | - | - | -
Succinyl-CoA:acetate CoA-transferase | acetate + succinyl-CoA <-> acetyl-CoA + succinic acid | cytosol | - | - | -
glucosamine-1-phosphate N-acetyltransferase | acetyl-CoA + alpha-D-glucosamine 1-phosphate -> hydrogen + CoA + N-acetyl-alpha-D-glucosamine 1-phosphate | cytosol | - | - | -
(S)-3-hydroxybutyryl-CoA dehydrogenase | hydrogen + NADH + 3-oxohexanoyl-CoA -> NAD(+) + 3-OH-hexanoyl-CoA | cytosol | - | - | -
enoyl hydrase | 3-OH-hexanoyl-CoA -> H2O + trans-2-hexenoyl-CoA | cytosol | - | - | -
trans-2-enoyl-CoA reductase | 2 NADH + 2 Oxidized ferredoxin + trans-2-hexenoyl-CoA -> 2 NAD(+) + 2 Reduced ferredoxin + Hexanoyl-CoA | cytosol | - | - | -
acetate CoA-transferase (atoD) | acetate + Hexanoyl-CoA <-> acetyl-CoA + hexanoic acid | cytosol | - | - | -
Acetyl-CoA hydrolase | H2O + acetyl-CoA -> hydrogen + CoA + acetate | cytosol | - | - | -
acetate CoA-transferase (atoD) | acetate + valeryl-CoA <-> acetyl-CoA + pentanoate | cytosol | - | - | -
formate C-acetyltransferase(pflD) | acetyl-CoA + formate <-> pyruvic acid + CoA | cytosol | - | - | -
pyruvate,orthophosphate dikinase (ppdK) | ATP + phosphate(3-) + pyruvic acid -> hydrogen + phosphoenolpyruvate + diphosphate(4-) + AMP | cytosol | - | - | -
(S)-3-hydroxybutyryl-CoA dehydrogenase | hydrogen + NADH + beta-ketovaleryl-CoA -> NAD(+) + (R)-3-hydroxyvaleryl-CoA | cytosol | - | - | -
enoyl hydrase | (R)-3-hydroxyvaleryl-CoA -> H2O + a?cis-2-enoyl-CoA for C50COA | cytosol | - | - | -
trans-2-enoyl-CoA reductase | 2 NADH + 2 Oxidized ferredoxin + a?cis-2-enoyl-CoA for C50COA -> 2 NAD(+) + 2 Reduced ferredoxin + valeryl-CoA | cytosol | - | - | -
3-ketoacyl-CoA thiolase | acetyl-CoA + valeryl-CoA -> CoA + beta-ketoheptanoyl-CoA | cytosol | - | - | -
(S)-3-hydroxybutyryl-CoA dehydrogenase | hydrogen + NADH + beta-ketoheptanoyl-CoA -> NAD(+) + (R)-3-hydroxyheptanoyl-CoA | cytosol | - | - | -
enoyl hydrase | (R)-3-hydroxyheptanoyl-CoA -> H2O + a?cis-2-enoyl-CoA for C70COA | cytosol | - | - | -
trans-2-enoyl-CoA reductase | 2 NADH + 2 Oxidized ferredoxin + a?cis-2-enoyl-CoA for C70COA -> 2 NAD(+) + 2 Reduced ferredoxin + heptanoyl-CoA | cytosol | - | - | -
acetate CoA-transferase (atoD) | pentanoate + heptanoyl-CoA <-> valeryl-CoA + heptanoate | cytosol | - | - | -
alcohol dehydrogenase (ethanol) | NAD(+) + ethanol -> hydrogen + NADH + acetaldehyde | cytosol | - | - | -
Aldehyde-alcohol dehydrogenase | NAD(+) + acetaldehyde + CoA -> hydrogen + NADH + acetyl-CoA | cytosol | - | - | -
phosphate acetyltransferase (pta) | phosphate(3-) + acetyl-CoA -> CoA + Acetyl phosphate | cytosol | - | - | -
acetate kinase (ackA) | ADP + Acetyl phosphate -> ATP + acetate | cytosol | - | - | -
4-hydroxybutyrate CoA-transferase | acetyl-CoA + 4-hydroxybutanoate <-> acetate + 4-hydroxybutanoyl-CoA | cytosol | - | - | -
4-hydroxybutyryl-CoA dehydratase | 4-hydroxybutanoyl-CoA <-> H2O + crotonyl-coenzyme A | cytosol | - | - | -
vinylacetyl-CoA-Delta-isomerase | vinylacetyl-CoA <-> crotonyl-coenzyme A | cytosol | - | - | -
acetate CoA-transferase (atoD) | acetyl-CoA + formate <-> acetate + formyl-CoA | cytosol | - | - | -
acetate CoA-transferase (atoD) | acetyl-CoA + (R)-lactic acid <-> acetate + L-lactoyl-CoA | cytosol | - | - | -
acetate CoA-transferase (atoD) | acetate + Acetoacetyl-CoA -> acetyl-CoA + Acetoacetate | cytosol | - | - | -
acetyl-CoA C-acetyltransferase(atoB) | 2 acetyl-CoA <-> CoA + Acetoacetyl-CoA | cytosol | - | - | -
3-ketoacyl-CoA thiolase | acetyl-CoA + Butanoyl-CoA -> CoA + 3-oxohexanoyl-CoA | cytosol | - | - | -